Path2Models BMID000000141362: Xylene degradation
Organism: Lactobacillus buchneri (strain NRRL B-30929)
7 reactions and 8 genes.
The model assigns no subsystems; reactions are grouped by the KEGG pathway of their KEGG reaction, so a group may be only a fragment of its pathway. Arrows are two-way because the pipeline did not curate directions.

1. acetaldehyde:NAD+ oxidoreductase (CoA-acetylating) (MNXR353_i), EC 1.2.1.10
   H(+) + NADH(2-) + acetyl-CoA(4-) <=> CoA + acetaldehyde + NAD(+)  (intracellular)
   Genes: Lbuc_2143 or MetaCyc_GJNY_2220_MONOMER

2. 4-Methylbenzyl alcohol:NAD+ oxidoreductase (MNXR242_i), EC 1.1.1.90
   H(+) + NADH(2-) + p-tolualdehyde <=> 4-methylbenzyl alcohol + NAD(+)  (intracellular)
   Genes: Lbuc_0112 or Lbuc_0812 or MetaCyc_GJNY_115_MONOMER or MetaCyc_GJNY_857_MONOMER or MetaCyc_GJNY_1990_MONOMER

3. R05347 (MNXR169_i), EC 1.1.1.90
   H(+) + NADH(2-) + m-tolualdehyde <=> 3-methylbenzyl alcohol + NAD(+)  (intracellular)
   Genes: Lbuc_0112 or Lbuc_0812 or MetaCyc_GJNY_115_MONOMER or MetaCyc_GJNY_857_MONOMER or MetaCyc_GJNY_1990_MONOMER

4. R05348 (MNXR16033_i), EC 1.1.1.90
   H(+) + NADH(2-) + o-tolualdehyde <=> 2-Methylbenzyl alcohol + NAD(+)  (intracellular)
   Genes: Lbuc_0112 or Lbuc_0812

5. 2-Hydroxy-5-methyl-cis,cis-muconate 2-Oxo-5-methyl-cis-muconate isomerase (MNXR30526_i), EC 5.3.2.-
   2-Hydroxy-5-methyl-cis,cis-muconate <=> 5-methyl-2-oxo-3-hexene-1,6-dioate  (intracellular)
   Genes: Lbuc_1061

6. R05297 (MNXR55808_i), EC 4.2.1.132, 4.2.1.80
   2-Hydroxy-cis-hex-2,4-dienoate + H2O <=> 4-hydroxy-2-oxohexanoate  (intracellular)

7. R05298 (MNXR2998_i), EC 4.1.3.-, 4.1.3.39
   pyruvate + propanal <=> 4-hydroxy-2-oxohexanoate  (intracellular)

Genes: Lbuc_2143, MetaCyc_GJNY_2220_MONOMER, Lbuc_0112, Lbuc_0812, MetaCyc_GJNY_115_MONOMER, MetaCyc_GJNY_857_MONOMER, MetaCyc_GJNY_1990_MONOMER, Lbuc_1061